bin1.mdl (vicru93/Community-scale-metabolic-modelling-in-AD): Exchange and demand reactions
Organism: an organism or community that the file does not name
106 reactions.

Boundary reactions, extracellular space, both ways: Cytosine; Enterobactin; H2; met-L-ala-L; fe3; L-Tyrosine; O2; Maltose; D-Glucose; ala-L-asp-L; Co2+; N-Acetyl-D-glucosamine; Gly-Phe; BIOT; Thiamin; Uracil; Zn2+; gly-asp-L; gly-glu-L; Ala-His; Sulfite; Formate; hexanesulfonate; Nitrite; Cu2+; Gly-Leu; H2O; Salicin; Molybdate; D-Mannitol; Folate; D-Fructose; chromate; NO; GLUM; CO2; L-Aspartate; L-Methionine S-oxide; gly-asn-L; TRHL; Ca2+; Mn2+; L-alanylglycine; (R)-1,2-Propanediol; L-Leucine; ARSENOBETAINE; L-Isoleucine; Sulfate; L-Glutamate; butanesulfonate; Phosphate; ala-L-Thr-L; NH3; D-Lactate; D-Methionine; Ala-Gln; L-Valine; ethanesulfonate; Isethionate; Riboflavin; AMP; Cl-; Na+; Mg; L-Methionine; GMP; Pb; BET; XAN; Acetate; H2S; Ursin; methanesulfonate; L-Cysteate; Cys-Gly; ala-L-glu-L; L-methionine R-oxide; gly-pro-L; Cd2+; Ala-Leu; H2S2O3; Allantoin; D-Mannose; Fe2+; H+; Glycine; Fe-enterochlin; Dulcose; Pyruvate; Gly-Met; Sulfoacetate; Tetrathionate; CoA; Gly-Cys; Hg2+; Nitrous oxide; MOPS; Gly-Tyr; K+; Gly-Gln; D-Ribose; Sucrose; Taurine; Acetaldehyde.

Boundary reactions, cytosol, leaves the system: Biomass; glycogen(n-1).